Glycerophospholipid metabolism in Cutibacterium acnes SK137 (part 1 of 2)
Subsystem of AGORA2 Cutibacterium acnes SK137, a genome-scale metabolic model of Cutibacterium acnes SK137, version 2.01. It holds 154 reactions and 67 genes.

- 2-Acyl-1-(1-Alkenyl)-Sn-Glycero-3-Phosphate + H2O ⇌ 1-Alkenyl-2-acylglycerol + 2 H+ + phosphate in the cytosol. 2-Acyl-1-(1-alkenyl)-sn-glycero-3-phosphate hydrolase, encoded by WP_032496928.1.
- 1-Alkenyl-2-acylglycerol + CDPcholine ⇌ Choline plasmalogen + CMP + H+ in the cytosol. CDPcholine:1-alkenyl-2-acylglycerol cholinephosphotransferase, encoded by WP_002520043.1.
- 1-acyl-sn-glycerol 3-phosphate(2-) + Dodecanoyl-ACP (n-C12:0ACP) → acyl carrier protein + 1,2-didodecanoyl-sn-glycerol 3-phosphate in the cytosol. 1-tetradecanoyl-sn-glycerol 3-phosphate O-acyltransferase (n-C12:0) (EC 2.3.1.51), encoded by WP_002516511.1 or HMPREF0675_RS06845 or WP_002516470.1 or WP_002520380.1 or HMPREF0675_RS03835 or HMPREF0675_RS11190 or WP_002515343.1.
- 2-methylbutanoyl-CoA(4-) + acyl carrier protein ⇌ 2-methylbutanoyl-ACP,2-methylbutyryl-ACP + CoA in the cytosol. 2-methylbutanoyl-CoA[acyl-carrier-protein] transferase (EC 2.3.1.180), encoded by HMPREF0675_RS05045.
- 14-methyl-hexa-decanoyl-ACP + CoA ⇌ acyl carrier protein + fa12coa,Anteiso-C17:0 CoA Anteisoheptadecanoyl-CoA in the cytosol. 14-methyl-hexa-decanoyl-ACP[acyl-carrier-protein] transferase (EC 2.3.1.180), encoded by HMPREF0675_RS05045.
- 12-methyl-tetra-decanoyl-ACP + CoA ⇌ acyl carrier protein + fa4coa,Anteiso-C15:0 CoA Anteisopentadecanoyl-CoA in the cytosol. 12-methyl-tetra-decanoyl-ACP[acyl-carrier-protein] transferase (EC 2.3.1.180), encoded by HMPREF0675_RS05045.
- acyl carrier protein + isobutyryl-CoA(4-) ⇌ 2-methylpropionyl-ACP,isobutyryl-ACP + CoA in the cytosol. 2-methylpropionyl-CoA[acyl-carrier-protein] transferase (EC 2.3.1.180), encoded by HMPREF0675_RS05045.
- 14-methyl-pentadecanoyl-ACP + CoA ⇌ acyl carrier protein + fa6coa,Iso-C16:0 CoA Isohexadecanoyl-CoA in the cytosol. 14-methyl-pentadecanoyl-ACP[acyl-carrier-protein] transferase (EC 2.3.1.180), encoded by HMPREF0675_RS05045.
- 15-methyl-hexa-decanoyl-ACP + CoA ⇌ acyl carrier protein + fa11coa, Iso-C17:0 CoA Isoheptadecanoyl-CoA in the cytosol. 15-methyl-hexa-decanoyl-ACP[acyl-carrier-protein] transferase (EC 2.3.1.180), encoded by HMPREF0675_RS05045.
- 13-methyl-tetra-decanoyl-ACP + CoA ⇌ acyl carrier protein + fa3coa,Iso-C15:0 CoA Isopentadecanoyl-CoA in the cytosol. 13-methyl-tetra-decanoyl-ACP[acyl-carrier-protein] transferase (EC 2.3.1.180), encoded by HMPREF0675_RS05045.
- 12-methyl-tridecanoyl-ACP + CoA ⇌ acyl carrier protein + fa1coa,Iso-C14:0 CoA Isotetradecanoyl-CoA in the cytosol. 12-methyl-tridecanoyl-ACP[acyl-carrier-protein] transferase (EC 2.3.1.180), encoded by HMPREF0675_RS05045.
- acyl carrier protein + Isovaleryl-CoA ⇌ 3-methylbutanoyl-ACP,isovaleryl-ACP + CoA in the cytosol. 3-methylbutanoyl-CoA[acyl-carrier-protein] transferase (EC 2.3.1.180), encoded by HMPREF0675_RS05045.
- CoA + Palmitoyl-ACP (n-C16:0ACP) ⇌ acyl carrier protein + Palmitoyl-CoA (n-C16:0CoA) in the cytosol. hexadecanoyl-ACP[acyl-carrier-protein] transferase (EC 2.3.1.180), encoded by HMPREF0675_RS05045.
- CoA + Octadecanoyl-ACP (n-C18:0ACP) ⇌ acyl carrier protein + Stearoyl-CoA (n-C18:0CoA) in the cytosol. stearyl-ACP[acyl-carrier-protein] transferase (EC 2.3.1.180), encoded by HMPREF0675_RS05045.
- CoA + Myristoyl-ACP (n-C14:0ACP) ⇌ acyl carrier protein + Tetradecanoyl-CoA (n-C14:0CoA) in the cytosol. tetradecanoyl-ACP[acyl-carrier-protein] transferase (EC 2.3.1.180), encoded by HMPREF0675_RS05045.
- 1-tetradecanoyl-sn-glycerol 3-phosphate + Tetradecanoyl-CoA (n-C14:0CoA) → CoA + 1,2-ditetradecanoyl-sn-glycerol 3-phosphate in the cytosol. myristoyl-1-acylglycerol-3-phosphate O-acyltransferase (EC 2.3.1.51), encoded by WP_002516470.1 or HMPREF0675_RS06845 or WP_002516511.1 or HMPREF0675_RS03835 or WP_002520380.1 or HMPREF0675_RS11190 or WP_002515343.1.
- CTP + H+ + 1,2-ditetradecanoyl-sn-glycerol 3-phosphate → CDP-1,2-ditetradecanoylglycerol + Diphosphate in the cytosol. CDP-diacylglycerol synthetase (n-C14:0) (EC 2.7.7.41), encoded by HMPREF0675_RS07690 or WP_002516978.1.
- CDP-1,2-ditetradecanoylglycerol + Glycerol 3-phosphate → CMP + H+ + Phosphatidylglycerophosphate (ditetradecanoyl, n-C14:0) in the cytosol. Phosphatidylglycerol synthase (n-C14:0) (EC 2.7.8.5), encoded by HMPREF0675_RS05525 or WP_002518986.1 or WP_002513638.1 or WP_002515483.1 or HMPREF0675_RS05520 or HMPREF0675_RS05150.
- 1-octadecanoyl-sn-glycerol 3-phosphate + Stearoyl-CoA (n-C18:0CoA) → CoA + 1,2-dioctadecanoyl-sn-glycerol 3-phosphate in the cytosol. stearoyl-1-acylglycerol-3-phosphate O-acyltransferase (EC 2.3.1.51), encoded by WP_002516511.1 or HMPREF0675_RS06845 or WP_002516470.1 or HMPREF0675_RS03835 or WP_002520380.1 or HMPREF0675_RS11190 or WP_002515343.1.
- CTP + H+ + 1,2-dioctadecanoyl-sn-glycerol 3-phosphate → CDP-1,2-dioctadecanoylglycerol + Diphosphate in the cytosol. CDP-diacylglycerol synthetase (n-C18:0) (EC 2.7.7.41), encoded by HMPREF0675_RS07690 or WP_002516978.1.
- CDP-1,2-dioctadecanoylglycerol + Glycerol 3-phosphate → CMP + H+ + Phosphatidylglycerophosphate (dioctadecanoyl, n-C18:0) in the cytosol. Phosphatidylglycerol synthase (n-C18:0) (EC 2.7.8.5), encoded by HMPREF0675_RS05150 or WP_002513638.1 or WP_002518986.1 or WP_002515483.1 or HMPREF0675_RS05525 or HMPREF0675_RS05520.
- H2O + Phosphatidylglycerophosphate (dioctadecanoyl, n-C18:0) → Phosphatidylglycerol (dioctadecanoyl, n-C18:0) + phosphate in the cytosol. phosphatidylglycerol phosphate phosphatase (n-C18:0) (EC 3.1.3.27), no gene assigned.
- 2 Phosphatidylglycerol (dioctadecanoyl, n-C18:0) ⇌ cardiolipin (tetraoctadecanoyl, n-C18:0) + Glycerol in the cytosol. stearoyl-cardiolipin synthase (EC 2.7.8.-), no gene assigned.
- 2 Phosphatidylglycerol (14-methyl-hexadecanoyl, anteiso-C17) ⇌ cardiolipin (14-methyl-hexadecanoyl, anteiso-C17) + Glycerol in the cytosol. anteisoheptadecanoyl-cardiolipin synthase (EC 2.7.8.-), no gene assigned.
- 2 Phosphatidylglycerol (15-methyl-hexadecanoyl, iso-C17) ⇌ cardiolipin (15-methyl-hexadecanoyl, iso-C17) + Glycerol in the cytosol. isoheptadecanoyl-cardiolipin synthase (EC 2.7.8.-), no gene assigned.
- ATP + Glycerol → ADP + Glycerol 3-phosphate + H+ in the cytosol. Glycerol Kinase (EC 2.7.1.30), encoded by HMPREF0675_RS11515 or WP_002519763.1.
- Glycerol 3-phosphate + Octadecanoyl-ACP (n-C18:0ACP) → 1-octadecanoyl-sn-glycerol 3-phosphate + acyl carrier protein in the cytosol. glycerol-3-phosphate acyltransferase (C18:0) (EC 2.3.1.15), no gene assigned.
- 1-octadecanoyl-sn-glycerol 3-phosphate + Octadecanoyl-ACP (n-C18:0ACP) → acyl carrier protein + 1,2-dioctadecanoyl-sn-glycerol 3-phosphate in the cytosol. 1-octadecanoyl-sn-glycerol 3-phosphate O-acyltransferase (n-C18:0) (EC 2.3.1.51), encoded by HMPREF0675_RS03835 or WP_002520380.1 or WP_002516470.1 or HMPREF0675_RS06845 or WP_002516511.1 or WP_002515343.1 or HMPREF0675_RS11190.
- H2O + 1,2-dioctadecanoyl-sn-glycerol 3-phosphate → 1,2-Diacyl-sn-glycerol (dioctadecanoyl, n-C18:0) + phosphate in the cytosol. Phosphatidate phosphatase (n-C18:0) (EC 3.1.3.4), no gene assigned.
- 1,2-Diacyl-sn-glycerol (dioctadecanoyl, n-C18:0) + ATP → ADP + H+ + 1,2-dioctadecanoyl-sn-glycerol 3-phosphate in the cytosol. diacylglycerol kinase (n-C18:0) (EC 2.7.1.107), encoded by WP_002516137.1 or WP_002547820.1.
- 1-octadecanoyl-sn-glycerol 3-phosphate + H2O → Glycerol 3-phosphate + H+ + octadecanoate (n-C18:0) in the cytosol. Lysophospholipase L1 (2-acylglycerophosphotidate, n-C18:0) (EC 3.1.1.5), encoded by (HMPREF0675_RS03180 or HMPREF0675_RS09850 or WP_074022619.1 or WP_002520207.1 or HMPREF0675_RS03175 or WP_002515422.1) or (HMPREF0675_RS10660 or HMPREF0675_RS07190 or HMPREF0675_RS07195 or HMPREF0675_RS10665 or HMPREF0675_RS07185).
- fa12coa,Anteiso-C17:0 CoA Anteisoheptadecanoyl-CoA + Glycerol 3-phosphate → 1-anteisoheptadecanoyl-sn-glycerol 3-phosphate (14-methyl-hexadecanoyl, anteiso-C17) + CoA in the cytosol. anteisoheptadecanoyl-glycerol-3-phosphate O-acyltransferase (EC 2.3.1.15), no gene assigned.
- 1-anteisoheptadecanoyl-sn-glycerol 3-phosphate (14-methyl-hexadecanoyl, anteiso-C17) + fa12coa,Anteiso-C17:0 CoA Anteisoheptadecanoyl-CoA → CoA + 1,2-dianteisoheptadecanoyl-sn-glycerol 3-phosphate (14-methyl-hexadecanoyl, anteiso-C17) in the cytosol. anteisoheptadecanoyl-1-acylglycerol-3-phosphate O-acyltransferase (EC 2.3.1.51), encoded by WP_002516470.1 or HMPREF0675_RS06845 or WP_002516511.1 or HMPREF0675_RS03835 or WP_002520380.1 or WP_002515343.1 or HMPREF0675_RS11190.
- CTP + H+ + 1,2-dianteisoheptadecanoyl-sn-glycerol 3-phosphate (14-methyl-hexadecanoyl, anteiso-C17) → CDP-1,2-dianteisoheptadecanoylglycerol (14-methyl-hexadecanoyl, anteiso-C17) + Diphosphate in the cytosol. anteisoheptadecanoyl-phosphatidate cytidylyltransferase (EC 2.7.7.41), encoded by WP_002516978.1 or HMPREF0675_RS07690.
- CDP-1,2-dianteisoheptadecanoylglycerol (14-methyl-hexadecanoyl, anteiso-C17) + Glycerol 3-phosphate → CMP + H+ + Phosphatidylglycerophosphate (14-methyl-hexadecanoyl, anteiso-C17) in the cytosol. anteisoheptadecanoyl-CDPdiacylglycerolsn-glycerol-3-phosphate 3-phosphatidyltransferase (EC 2.7.8.5), encoded by HMPREF0675_RS05150 or WP_002515483.1 or WP_002518986.1 or WP_002513638.1 or HMPREF0675_RS05525 or HMPREF0675_RS05520.
- H2O + Phosphatidylglycerophosphate (14-methyl-hexadecanoyl, anteiso-C17) → Phosphatidylglycerol (14-methyl-hexadecanoyl, anteiso-C17) + phosphate in the cytosol. anteisoheptadecanoyl-Phosphatidylglycerophosphate phosphohydrolase (EC 3.1.3.27), no gene assigned.
- CDP-1,2-dianteisoheptadecanoylglycerol (14-methyl-hexadecanoyl, anteiso-C17) + L-serine → CMP + H+ + Phosphatidylserine (14-methyl-hexadecanoyl, anteiso-C17) in the cytosol. anteisoheptadecanoyl-CDPdiacylglycerol-serine O-phosphatidyltransferase (EC 2.7.8.8), no gene assigned.
- H+ + Phosphatidylserine (14-methyl-hexadecanoyl, anteiso-C17) → CO2 + Phosphatidylethanolamine (14-methyl-hexadecanoyl, anteiso-C17) in the cytosol. anteisoheptadecanoyl-phosphatidylserine decarboxylase (EC 4.1.1.65), no gene assigned.
- H2O + 1,2-dianteisoheptadecanoyl-sn-glycerol 3-phosphate (14-methyl-hexadecanoyl, anteiso-C17) → 1,2-Dianteisoheptadecanoyl-sn-glycerol + phosphate in the cytosol. anteisoheptadecanoyl-phosphatidic acid phosphatase (EC 3.1.3.4), no gene assigned.
- 1,2-Dianteisoheptadecanoyl-sn-glycerol + UDPglucose ⇌ H+ + Monoglucosyl-1,2 dianteisoheptadecanoylglycerol + UDP in the cytosol. anteisoheptadecanoyl-UDP-glucosyltransferase (monoglucosyl), no gene assigned.
- Monoglucosyl-1,2 dianteisoheptadecanoylglycerol + UDPglucose ⇌ Diglucosyl-1,2 dianteisoheptadecanoylglycerol + H+ + UDP in the cytosol. anteisoheptadecanoyl-UDP-glucosyltransferase (diglucosyl), no gene assigned.
- 1,2-Dianteisoheptadecanoyl-sn-glycerol + ATP → ADP + H+ + 1,2-dianteisoheptadecanoyl-sn-glycerol 3-phosphate (14-methyl-hexadecanoyl, anteiso-C17) in the cytosol. anteisoheptadecanoyl-Diacylglycerol kinase (EC 2.7.1.107), encoded by WP_002547820.1 or WP_002516137.1.
- Glycerol 3-phosphate + fa11coa, Iso-C17:0 CoA Isoheptadecanoyl-CoA → 1-isoheptadecanoyl-sn-glycerol 3-phosphate (15-methyl-hexadecanoyl, iso-C17) + CoA in the cytosol. isoheptadecanoyl-glycerol-3-phosphate O-acyltransferase (EC 2.3.1.15), no gene assigned.
- 1-isoheptadecanoyl-sn-glycerol 3-phosphate (15-methyl-hexadecanoyl, iso-C17) + fa11coa, Iso-C17:0 CoA Isoheptadecanoyl-CoA → CoA + 1,2-diisoheptadecanoyl-sn-glycerol 3-phosphate (15-methyl-hexadecanoyl, iso-C17) in the cytosol. isoheptadecanoyl-1-acylglycerol-3-phosphate O-acyltransferase (EC 2.3.1.51), encoded by HMPREF0675_RS06845 or WP_002516511.1 or WP_002516470.1 or WP_002520380.1 or HMPREF0675_RS03835 or HMPREF0675_RS11190 or WP_002515343.1.
- CTP + H+ + 1,2-diisoheptadecanoyl-sn-glycerol 3-phosphate (15-methyl-hexadecanoyl, iso-C17) → CDP-1,2-diisoheptadecanoylglycerol (15-methyl-hexadecanoyl, iso-C17) + Diphosphate in the cytosol. isoheptadecanoyl-phosphatidate cytidylyltransferase (EC 2.7.7.41), encoded by WP_002516978.1 or HMPREF0675_RS07690.
- CDP-1,2-diisoheptadecanoylglycerol (15-methyl-hexadecanoyl, iso-C17) + Glycerol 3-phosphate → CMP + H+ + Phosphatidylglycerophosphate (15-methyl-hexadecanoyl, iso-C17) in the cytosol. isoheptadecanoyl-CDPdiacylglycerolsn-glycerol-3-phosphate 3-phosphatidyltransferase (EC 2.7.8.5), encoded by WP_002513638.1 or WP_002518986.1 or WP_002515483.1 or HMPREF0675_RS05525 or HMPREF0675_RS05520 or HMPREF0675_RS05150.
- H2O + Phosphatidylglycerophosphate (15-methyl-hexadecanoyl, iso-C17) → Phosphatidylglycerol (15-methyl-hexadecanoyl, iso-C17) + phosphate in the cytosol. isoheptadecanoyl-Phosphatidylglycerophosphate phosphohydrolase (EC 3.1.3.27), no gene assigned.
- CDP-1,2-diisoheptadecanoylglycerol (15-methyl-hexadecanoyl, iso-C17) + L-serine → CMP + H+ + Phosphatidylserine (15-methyl-hexadecanoyl, iso-C17) in the cytosol. isoheptadecanoyl-CDPdiacylglycerol-serine O-phosphatidyltransferase (EC 2.7.8.8), no gene assigned.
- H+ + Phosphatidylserine (15-methyl-hexadecanoyl, iso-C17) → CO2 + Phosphatidylethanolamine (15-methyl-hexadecanoyl, iso-C17) in the cytosol. isoheptadecanoyl-phosphatidylserine decarboxylase (EC 4.1.1.65), no gene assigned.
- H2O + 1,2-diisoheptadecanoyl-sn-glycerol 3-phosphate (15-methyl-hexadecanoyl, iso-C17) → 1,2-Diisoheptadecanoyl-sn-glycerol + phosphate in the cytosol. isoheptadecanoyl-phosphatidic acid phosphatase (EC 3.1.3.4), no gene assigned.
- 1,2-Diisoheptadecanoyl-sn-glycerol + ATP → ADP + H+ + 1,2-diisoheptadecanoyl-sn-glycerol 3-phosphate (15-methyl-hexadecanoyl, iso-C17) in the cytosol. isoheptadecanoyl-Diacylglycerol kinase (EC 2.7.1.107), encoded by WP_002547820.1 or WP_002516137.1.
- CTP + Glycerol 3-phosphate + H+ → CDPglycerol + Diphosphate in the cytosol. glycerol-3-phosphate cytidylyltransferase (EC 2.7.7.39), no gene assigned.
- Glycerol 3-phosphate + NAD+ ⇌ Dihydroxyacetone phosphate + H+ + NADH in the cytosol. Glycerol-3-Phosphate Dehydrogenase (NAD) (EC 1.1.1.94), no gene assigned.
- Dihydroxyacetone phosphate + H2O → glycerone + phosphate in the cytosol. Alkaline Phosphatase (EC 3.1.3.1), encoded by WP_002515785.1 or WP_002513310.1 or WP_002515873.1 or WP_002515940.1.
- ATP + glycerone → ADP + Dihydroxyacetone phosphate + H+ in the cytosol. dihydroxyacetone kinase (EC 2.7.1.29), encoded by HMPREF0675_RS03325.
- Glycerol 3-phosphate + Ubiquinone-8 → Dihydroxyacetone phosphate + Ubiquinol-8 in the cytosol. glycerol-3-phosphate dehydrogenase (ubiquinone-8) (EC 1.1.99.5), encoded by WP_002516474.1.
- Glycerol 3-phosphate + Menaquinone 8 → Dihydroxyacetone phosphate + Menaquinol 8 in the cytosol. glycerol-3-phosphate dehydrogenase (menaquinone-8) (EC 1.1.99.5), encoded by (WP_002516442.1 or HMPREF0675_RS11245) and HMPREF0675_RS11250.
- 2-Demethylmenaquinone 8 + Glycerol 3-phosphate → 2-Demethylmenaquinol 8 + Dihydroxyacetone phosphate in the cytosol. glycerol-3-phosphate dehydrogenase (demethylmenaquinone-8) (EC 1.1.99.5), encoded by (HMPREF0675_RS11245 or WP_002516442.1) and HMPREF0675_RS11250.
- FAD + Glycerol 3-phosphate → Dihydroxyacetone phosphate + FADH2 in the cytosol. glycerol 3 phosphate dehydrogenase FAD irreversible, encoded by (WP_002516442.1 or HMPREF0675_RS11245) or HMPREF0675_RS11250 or WP_002516474.1.
- CDP-1,2-didodecanoylglycerol + Glycerol 3-phosphate → CMP + H+ + Phosphatidylglycerophosphate (didodecanoyl, n-C12:0) in the cytosol. Phosphatidylglycerol synthase (n-C12:0) (EC 2.7.8.5), encoded by HMPREF0675_RS05150 or WP_002518986.1 or WP_002515483.1 or WP_002513638.1 or HMPREF0675_RS05525 or HMPREF0675_RS05520.
- CDP-1,2-ditetradec-7-enoylglycerol + Glycerol 3-phosphate → CMP + H+ + Phosphatidylglycerophosphate (ditetradec-7-enoyl, n-C14:1) in the cytosol. Phosphatidylglycerol synthase (n-C14:1) (EC 2.7.8.5), encoded by HMPREF0675_RS05150 or HMPREF0675_RS05520 or WP_002513638.1 or WP_002518986.1 or WP_002515483.1 or HMPREF0675_RS05525.
- CDP-1,2-dihexadecanoylglycerol + Glycerol 3-phosphate → CMP + H+ + Phosphatidylglycerophosphate (dihexadecanoyl, n-C16:0) in the cytosol. Phosphatidylglycerol synthase (n-C16:0) (EC 2.7.8.5), encoded by HMPREF0675_RS05150 or HMPREF0675_RS05520 or WP_002518986.1 or WP_002513638.1 or HMPREF0675_RS05525 or WP_002515483.1.
- CDP-1,2-dihexadec-9-enoylglycerol + Glycerol 3-phosphate → CMP + H+ + Phosphatidylglycerophosphate (dihexadec-9-enoyl, n-C16:1) in the cytosol. Phosphatidylglycerol synthase (n-C16:1) (EC 2.7.8.5), encoded by HMPREF0675_RS05150 or WP_002513638.1 or WP_002518986.1 or HMPREF0675_RS05525 or WP_002515483.1 or HMPREF0675_RS05520.
- CDP-1,2-dioctadec-11-enoylglycerol + Glycerol 3-phosphate → CMP + H+ + Phosphatidylglycerophosphate (dioctadec-11-enoyl, n-C18:1) in the cytosol. Phosphatidylglycerol synthase (n-C18:1) (EC 2.7.8.5), encoded by WP_002513638.1 or WP_002518986.1 or HMPREF0675_RS05525 or WP_002515483.1 or HMPREF0675_RS05520 or HMPREF0675_RS05150.
- CDP-1,2-dianteisopentadecanoylglycerol (12-methyl-tetradecanoyl, anteiso-C15) + Glycerol 3-phosphate → CMP + H+ + Phosphatidylglycerophosphate (12-methyl-tetradecanoyl, anteiso-C15) in the cytosol. anteisopentadecanoyl-CDPdiacylglycerolsn-glycerol-3-phosphate 3-phosphatidyltransferase (EC 2.7.8.5), encoded by WP_002518986.1 or HMPREF0675_RS05525 or WP_002513638.1 or WP_002515483.1 or HMPREF0675_RS05520 or HMPREF0675_RS05150.
- CDP-1,2-diisotetradecanoylglycerol (12-methyl-tridecanoyl, iso-C14) + Glycerol 3-phosphate → CMP + H+ + Phosphatidylglycerophosphate (12-methyltridecanoyl, iso-C14) in the cytosol. isotetradecanoyl-CDPdiacylglycerolsn-glycerol-3-phosphate 3-phosphatidyltransferase (EC 2.7.8.5), encoded by WP_002515483.1 or WP_002518986.1 or WP_002513638.1 or HMPREF0675_RS05525 or HMPREF0675_RS05520 or HMPREF0675_RS05150.
- CDP-1,2-diisopentadecanoylglycerol (13-methyl-tetradecanoyl, iso-C15) + Glycerol 3-phosphate → CMP + H+ + Phosphatidylglycerophosphate (13-methyltetradecanoyl, iso-C15) in the cytosol. isopentadecanoyl-CDPdiacylglycerolsn-glycerol-3-phosphate 3-phosphatidyltransferase (EC 2.7.8.5), encoded by WP_002513638.1 or WP_002518986.1 or HMPREF0675_RS05525 or WP_002515483.1 or HMPREF0675_RS05520 or HMPREF0675_RS05150.
- CDP-1,2-diisohexadecanoylglycerol (14-methyl-pentadecanoyl, iso-C16) + Glycerol 3-phosphate → CMP + H+ + Phosphatidylglycerophosphate (14-methylpentadecanoyl, iso-C16) in the cytosol. isohexadecanoyl-CDPdiacylglycerolsn-glycerol-3-phosphate 3-phosphatidyltransferase (EC 2.7.8.5), encoded by HMPREF0675_RS05150 or WP_002518986.1 or WP_002515483.1 or WP_002513638.1 or HMPREF0675_RS05525 or HMPREF0675_RS05520.
- CDP-1,2-dioctadecanoylglycerol + L-serine → CMP + H+ + phosphatidylserine (dioctadecanoyl, n-C18:0) in the cytosol. Phosphatidylserine syntase (n-C18:0) (EC 2.7.8.8), no gene assigned.
- H+ + phosphatidylserine (dioctadecanoyl, n-C18:0) → CO2 + phosphatidylethanolamine (dioctadecanoyl, n-C18:0) in the cytosol. Phosphatidylserine decarboxylase (n-C18:0) (EC 4.1.1.65), no gene assigned.
- 1-hexadecanoyl-sn-glycerol 3-phosphate + Palmitoyl-CoA (n-C16:0CoA) → CoA + 1,2-dihexadecanoyl-sn-glycerol 3-phosphate in the cytosol. palmitoyl-1-acylglycerol-3-phosphate O-acyltransferase (EC 2.3.1.51), encoded by HMPREF0675_RS03835 or WP_002520380.1 or HMPREF0675_RS06845 or WP_002516511.1 or WP_002516470.1 or HMPREF0675_RS11190 or WP_002515343.1.
- CTP + H+ + 1,2-dihexadecanoyl-sn-glycerol 3-phosphate → CDP-1,2-dihexadecanoylglycerol + Diphosphate in the cytosol. CDP-diacylglycerol synthetase (n-C16:0) (EC 2.7.7.41), encoded by WP_002516978.1 or HMPREF0675_RS07690.
- 1-isotetradecanoyl-sn-glycerol 3-phosphate (12-methyl-tridecanoyl, iso-C14) + fa1coa,Iso-C14:0 CoA Isotetradecanoyl-CoA → CoA + H+ + 1,2-diisotetradecanoyl-sn-glycerol 3-phosphate (12-methyl-tridecanoyl, iso-C14) in the cytosol. isotetradecanoyl-1-acylglycerol-3-phosphate O-acyltransferase (EC 2.3.1.51), encoded by WP_002515343.1 or HMPREF0675_RS11190 or HMPREF0675_RS03835 or WP_002520380.1 or WP_002516511.1 or HMPREF0675_RS06845 or WP_002516470.1.
- CTP + H+ + 1,2-diisotetradecanoyl-sn-glycerol 3-phosphate (12-methyl-tridecanoyl, iso-C14) → CDP-1,2-diisotetradecanoylglycerol (12-methyl-tridecanoyl, iso-C14) + Diphosphate in the cytosol. isotetradecanoyl-phosphatidate cytidylyltransferase (EC 2.7.7.41), encoded by WP_002516978.1 or HMPREF0675_RS07690.
- 1-isopentadecanoyl-sn-glycerol 3-phosphate (13-methyl-tetradecanoyl, iso-C15) + fa3coa,Iso-C15:0 CoA Isopentadecanoyl-CoA → CoA + H+ + 1,2-diisopentadecanoyl-sn-glycerol 3-phosphate (13-methyl-tetradecanoyl, iso-C15) in the cytosol. isopentadecanoyl-1-acylglycerol-3-phosphate O-acyltransferase (EC 2.3.1.51), encoded by HMPREF0675_RS06845 or WP_002516511.1 or WP_002516470.1 or HMPREF0675_RS03835 or WP_002520380.1 or HMPREF0675_RS11190 or WP_002515343.1.
- CTP + H+ + 1,2-diisopentadecanoyl-sn-glycerol 3-phosphate (13-methyl-tetradecanoyl, iso-C15) → CDP-1,2-diisopentadecanoylglycerol (13-methyl-tetradecanoyl, iso-C15) + Diphosphate in the cytosol. isopentadecanoyl-phosphatidate cytidylyltransferase (EC 2.7.7.41), encoded by WP_002516978.1 or HMPREF0675_RS07690.
- 1-isohexadecanoyl-sn-glycerol 3-phosphate (14-methyl-pentadecanoyl, iso-C16) + fa6coa,Iso-C16:0 CoA Isohexadecanoyl-CoA → CoA + H+ + 1,2-diisohexadecanoyl-sn-glycerol 3-phosphate (14-methyl-pentadecanoyl, iso-C16) in the cytosol. isohexadecanoyl-1-acylglycerol-3-phosphate O-acyltransferase (EC 2.3.1.51), encoded by HMPREF0675_RS11190 or WP_002515343.1 or WP_002516511.1 or HMPREF0675_RS06845 or WP_002516470.1 or WP_002520380.1 or HMPREF0675_RS03835.
- CTP + H+ + 1,2-diisohexadecanoyl-sn-glycerol 3-phosphate (14-methyl-pentadecanoyl, iso-C16) → CDP-1,2-diisohexadecanoylglycerol (14-methyl-pentadecanoyl, iso-C16) + Diphosphate in the cytosol. isohexadecanoyl-phosphatidate cytidylyltransferase (EC 2.7.7.41), encoded by HMPREF0675_RS07690 or WP_002516978.1.
- 1-anteisopentadecanoyl-sn-glycerol 3-phosphate (12-methyl-tetradecanoyl, anteiso-C15) + fa4coa,Anteiso-C15:0 CoA Anteisopentadecanoyl-CoA → CoA + H+ + 1,2-dianteisopentadecanoyl-sn-glycerol 3-phosphate (12-methyl-tetradecanoyl, anteiso-C15) in the cytosol. anteisopentadecanoyl-1-acylglycerol-3-phosphate O-acyltransferase (EC 2.3.1.51), encoded by HMPREF0675_RS11190 or WP_002515343.1 or WP_002516470.1 or WP_002516511.1 or HMPREF0675_RS06845 or HMPREF0675_RS03835 or WP_002520380.1.
- CTP + H+ + 1,2-dianteisopentadecanoyl-sn-glycerol 3-phosphate (12-methyl-tetradecanoyl, anteiso-C15) → CDP-1,2-dianteisopentadecanoylglycerol (12-methyl-tetradecanoyl, anteiso-C15) + Diphosphate in the cytosol. anteisopentadecanoyl-phosphatidate cytidylyltransferase (EC 2.7.7.41), encoded by WP_002516978.1 or HMPREF0675_RS07690.
- CTP + H+ + 1,2-didodecanoyl-sn-glycerol 3-phosphate → CDP-1,2-didodecanoylglycerol + Diphosphate in the cytosol. CDP-diacylglycerol synthetase (n-C12:0) (EC 2.7.7.41), encoded by WP_002516978.1 or HMPREF0675_RS07690.
- 1-tetradecanoyl-sn-glycerol 3-phosphate + Myristoyl-ACP (n-C14:0ACP) → acyl carrier protein + 1,2-ditetradecanoyl-sn-glycerol 3-phosphate in the cytosol. 1-tetradecanoyl-sn-glycerol 3-phosphate O-acyltransferase (n-C14:0) (EC 2.3.1.51), encoded by WP_002515343.1 or HMPREF0675_RS11190 or WP_002516470.1 or WP_002516511.1 or HMPREF0675_RS06845 or WP_002520380.1 or HMPREF0675_RS03835.
- 1-tetradec-7-enoyl-sn-glycerol 3-phosphate + cis-tetradec-7-enoyl-[acyl-carrier protein] (n-C14:1) → acyl carrier protein + 1,2-ditetradec-7-enoyl-sn-glycerol 3-phosphate in the cytosol. 1-tetradec-7-enoyl-sn-glycerol 3-phosphate O-acyltransferase (n-C14:1) (EC 2.3.1.51), encoded by HMPREF0675_RS11190 or WP_002515343.1 or HMPREF0675_RS03835 or WP_002520380.1 or WP_002516470.1 or WP_002516511.1 or HMPREF0675_RS06845.
- CTP + H+ + 1,2-ditetradec-7-enoyl-sn-glycerol 3-phosphate → CDP-1,2-ditetradec-7-enoylglycerol + Diphosphate in the cytosol. CDP-diacylglycerol synthetase (n-C14:1) (EC 2.7.7.41), encoded by WP_002516978.1 or HMPREF0675_RS07690.
- 1-hexadecanoyl-sn-glycerol 3-phosphate + Palmitoyl-ACP (n-C16:0ACP) → acyl carrier protein + 1,2-dihexadecanoyl-sn-glycerol 3-phosphate in the cytosol. 1-hexadecanoyl-sn-glycerol 3-phosphate O-acyltransferase (n-C16:0) (EC 2.3.1.51), encoded by HMPREF0675_RS11190 or WP_002515343.1 or WP_002516511.1 or HMPREF0675_RS06845 or WP_002516470.1 or HMPREF0675_RS03835 or WP_002520380.1.
- 1-hexadec-9-enoyl-sn-glycerol 3-phosphate + cis-hexadec-9-enoyl-[acyl-carrier protein] (n-C16:1) → acyl carrier protein + 1,2-dihexadec-9-enoyl-sn-glycerol 3-phosphate in the cytosol. 1-hexadec-7-enoyl-sn-glycerol 3-phosphate O-acyltransferase (n-C16:1) (EC 2.3.1.51), encoded by HMPREF0675_RS11190 or WP_002515343.1 or HMPREF0675_RS03835 or WP_002520380.1 or HMPREF0675_RS06845 or WP_002516511.1 or WP_002516470.1.